One subsystem of E. coli iJR904 (bioasp/meneco-pp), a genome-scale metabolic model of an organism or community that the file does not name: 14 reactions.
The model file names no subsystems; reactions are grouped by the subsystem or pathway that their identifiers have in BiGG, VMH, KEGG or MetaCyc, so a group may be only a fragment of its pathway.

- (S)-2-[5-Amino-1-(5-phospho-D-ribosyl)imidazole-4-carboxamido]succinate ⇌ 5-Amino-1-(5-Phospho-D-ribosyl)imidazole-4-carboxamide + Fumarate in the cytosol. Adenylosuccinate lyase (EC 4.3.2.2), no gene assigned.
- N6-(1,2-Dicarboxyethyl)-AMP ⇌ Fumarate + AMP C10H12N5O7P in the cytosol. Adenylsuccinate lyase (EC 4.3.2.2), no gene assigned.
- 5-amino-1-(5-phospho-D-ribosyl)imidazole + ATP C10H12N5O13P3 + Bicarbonate → ADP C10H12N5O10P2 + H+ + Phosphate + 5-phosphoribosyl-5-carboxyaminoimidazole in the cytosol. Phosphoribosylaminoimidazole carboxylase (EC 6.3.4.18), no gene assigned.
- 5-amino-1-(5-phospho-D-ribosyl)imidazole-4-carboxylate ⇌ 5-phosphoribosyl-5-carboxyaminoimidazole in the cytosol. Phosphoribosylaminoimidazole carboxylase (mutase rxn) (EC 5.4.99.18), no gene assigned.
- asp-L + Carbamoyl phosphate → H+ + Phosphate + N-Carbamoyl-L-aspartate in the cytosol. Aspartate carbamoyltransferase (EC 2.1.3.2), no gene assigned.
- (S)-Dihydroorotate + Ubiquinone-8 → Orotate C5H3N2O4 + Ubiquinol-8 in the cytosol. Dihydoorotic acid dehydrogenase (quinone8), no gene assigned.
- Orotidine 5'-phosphate + Diphosphate ⇌ Orotate C5H3N2O4 + 5-Phospho-alpha-D-ribose 1-diphosphate in the cytosol. Orotate phosphoribosyltransferase (EC 2.4.2.10), no gene assigned.
- (S)-Dihydroorotate + Menaquinone 8 → Menaquinol 8 + Orotate C5H3N2O4 in the cytosol. Dihydroorotic acid (menaquinone-8), no gene assigned.
- ATP C10H12N5O13P3 + gln-L + H2O + Xanthosine 5'-phosphate → 2 H+ + GMP C10H12N5O8P + glu-L + Diphosphate + AMP C10H12N5O7P in the cytosol. GMP synthase (EC 6.3.5.2), no gene assigned.
- GMP C10H12N5O8P + 2 H+ + NADPH → IMP C10H11N4O8P + NADP+ + Ammonium in the cytosol. GMP reductase (EC 1.7.1.7), no gene assigned.
- asp-L + GTP C10H12N5O14P3 + IMP C10H11N4O8P → 2 H+ + Phosphate + N6-(1,2-Dicarboxyethyl)-AMP + GDP C10H12N5O11P2 in the cytosol. Adenylosuccinate synthase (EC 6.3.4.4), no gene assigned.
- ATP C10H12N5O13P3 + Glycine + 5-Phospho-beta-D-ribosylamine ⇌ ADP C10H12N5O10P2 + H+ + N1-(5-Phospho-D-ribosyl)glycinamide + Phosphate in the cytosol. Phosphoribosylglycinamide synthase (EC 6.3.4.13), no gene assigned.
- 10-Formyltetrahydrofolate + N1-(5-Phospho-D-ribosyl)glycinamide ⇌ N2-Formyl-N1-(5-phospho-D-ribosyl)glycinamide + H+ + 5,6,7,8-Tetrahydrofolate in the cytosol. Phosphoribosylglycinamide formyltransferase (EC 2.1.2.2), no gene assigned.
- ATP C10H12N5O13P3 + Formate + N1-(5-Phospho-D-ribosyl)glycinamide → N2-Formyl-N1-(5-phospho-D-ribosyl)glycinamide + ADP C10H12N5O10P2 + H+ + Phosphate in the cytosol. GAR transformylase-T (EC 2.1.2, 2.1.2.-), no gene assigned.

Subsystem: Purine and Pyrimidine Biosynthesis